Reactions with no subsystem in an organism or community that the file does not name (part 26 of 106)
Subsystem of modelKMX_Hemoglobin (edkerk/pcSecYeastSpecies), a genome-scale metabolic model of an organism or community that the file does not name. It holds 17128 reactions and 738 genes.

5411. r_KLMA_30583_subunit_degradation
   780 ATP + 780 H2O + KLMA 30583 subunit -> 780 H+ + 780 ADP + 780 phosphate + 39 L-glycine + 49 L-serine + 29 L-glutamate + 17 L-glutamine + 28 L-aspartate + 52 L-alanine + 18 L-asparagine + 22 L-arginine + 28 L-threonine + 9 L-cysteine + 5 L-tryptophan + 17 L-methionine + 70 L-leucine + 47 L-valine + 53 L-isoleucine + 34 L-lysine + 24 L-proline + 9 L-histidine + 27 L-phenylalanine + 24 L-tyrosine  (cytoplasm)

5412. KLMA_30583_cycle_accumulation
   KLMA_30583_misf -> KLMA_30583_misf2  (endoplasmic reticulum)

5413. KLMA_30583 Mature
   KLMA_30583[Golgi] -> KLMA 30583 mature[Golgi]  (Golgi)

5414. KLMA_30595_ERAD2B
   KLMA_30595_misf -> KLMA_30595_misf_G1  (endoplasmic reticulum)

5415. KLMA_30595_ER no real function3
   KLMA_30595_misf_G1 -> KLMA_30595_misf_G2  (endoplasmic reticulum)

5416. KLMA_30595_ER no real function4
   KLMA_30595_misf_G2 -> KLMA_30595_misf_G3  (endoplasmic reticulum)

5417. KLMA 30595 GPImisfoldII
   KLMA_30595_misf_G3 -> KLMA_30595_misf_G4  (endoplasmic reticulum)

5418. KLMA_30595_Survaliancecplx formation of misfoled protein_Yos9p_Hrd3p_Hrd1p_Usa1p_Der1p
   KLMA_30595_misf_G4 -> KLMA_30595_misf_G5  (endoplasmic reticulum)

5419. KLMA 30595 ERAD sec Dsk2p Rad23p Uba1p complex
   KLMA 30595 misf G6 -> KLMA 30595 misfolding  (cytoplasm)

5420. KLMA_30595_degradation_misfolding_c
   KLMA 30595 misfolding -> KLMA 30595 subunit  (cytoplasm)

5421. r_KLMA_30595_subunit_degradation
   859 ATP + 859 H2O + KLMA 30595 subunit -> 859 H+ + 859 ADP + 859 phosphate + 29 L-glycine + 50 L-serine + 36 L-glutamate + 21 L-glutamine + 51 L-aspartate + 27 L-alanine + 36 L-asparagine + 27 L-arginine + 41 L-threonine + 14 L-cysteine + 8 L-tryptophan + 12 L-methionine + 78 L-leucine + 43 L-valine + 43 L-isoleucine + 46 L-lysine + 30 L-proline + 8 L-histidine + 37 L-phenylalanine + 25 L-tyrosine  (cytoplasm)

5422. KLMA_30595_cycle_accumulation
   KLMA_30595_misf -> KLMA_30595_misf2  (endoplasmic reticulum)

5423. KLMA_30595 Mature
   KLMA_30595[Golgi] -> KLMA 30595 mature[Golgi]  (Golgi)

5424. KLMA_30601_ERAD2B
   KLMA_30601_misf -> KLMA_30601_misf_G1  (endoplasmic reticulum)

5425. KLMA_30601_ER no real function3
   KLMA_30601_misf_G1 -> KLMA_30601_misf_G2  (endoplasmic reticulum)

5426. KLMA_30601_ER no real function4
   KLMA_30601_misf_G2 -> KLMA_30601_misf_G3  (endoplasmic reticulum)

5427. KLMA 30601 GPImisfoldII
   KLMA_30601_misf_G3 -> KLMA_30601_misf_G4  (endoplasmic reticulum)

5428. KLMA_30601_Survaliancecplx formation of misfoled protein_Yos9p_Hrd3p_Hrd1p_Usa1p_Der1p
   KLMA_30601_misf_G4 -> KLMA_30601_misf_G5  (endoplasmic reticulum)

5429. KLMA 30601 ERAD sec Dsk2p Rad23p Uba1p complex
   KLMA 30601 misf G6 -> KLMA 30601 misfolding  (cytoplasm)

5430. KLMA_30601_degradation_misfolding_c
   KLMA 30601 misfolding -> KLMA 30601 subunit  (cytoplasm)

5431. r_KLMA_30601_subunit_degradation
   718 ATP + 718 H2O + KLMA 30601 subunit -> 718 H+ + 718 ADP + 718 phosphate + 54 L-glycine + 50 L-serine + 24 L-glutamate + 12 L-glutamine + 18 L-aspartate + 49 L-alanine + 21 L-asparagine + 17 L-arginine + 33 L-threonine + 6 L-cysteine + 12 L-tryptophan + 9 L-methionine + 57 L-leucine + 28 L-valine + 44 L-isoleucine + 29 L-lysine + 19 L-proline + 5 L-histidine + 45 L-phenylalanine + 22 L-tyrosine  (cytoplasm)

5432. KLMA_30601_cycle_accumulation
   KLMA_30601_misf -> KLMA_30601_misf2  (endoplasmic reticulum)

5433. KLMA_30601 Mature
   KLMA_30601[Golgi] -> KLMA 30601 mature[Golgi]  (Golgi)

5434. KLMA_30607_ERAD2B
   KLMA_30607_misf -> KLMA_30607_misf_G1  (endoplasmic reticulum)

5435. KLMA_30607_ER no real function3
   KLMA_30607_misf_G1 -> KLMA_30607_misf_G2  (endoplasmic reticulum)

5436. KLMA_30607_ER no real function4
   KLMA_30607_misf_G2 -> KLMA_30607_misf_G3  (endoplasmic reticulum)

5437. KLMA 30607 GPImisfoldII
   KLMA_30607_misf_G3 -> KLMA_30607_misf_G4  (endoplasmic reticulum)

5438. KLMA_30607_Survaliancecplx formation of misfoled protein_Yos9p_Hrd3p_Hrd1p_Usa1p_Der1p
   KLMA_30607_misf_G4 -> KLMA_30607_misf_G5  (endoplasmic reticulum)

5439. KLMA 30607 ERAD sec Dsk2p Rad23p Uba1p complex
   KLMA 30607 misf G6 -> KLMA 30607 misfolding  (cytoplasm)

5440. KLMA_30607_degradation_misfolding_c
   KLMA 30607 misfolding -> KLMA 30607 subunit  (cytoplasm)

5441. r_KLMA_30607_subunit_degradation
   877 ATP + 877 H2O + KLMA 30607 subunit -> 877 H+ + 877 ADP + 877 phosphate + 50 L-glycine + 76 L-serine + 26 L-glutamate + 22 L-glutamine + 31 L-aspartate + 35 L-alanine + 30 L-asparagine + 31 L-arginine + 36 L-threonine + 5 L-cysteine + 15 L-tryptophan + 19 L-methionine + 67 L-leucine + 47 L-valine + 55 L-isoleucine + 31 L-lysine + 32 L-proline + 13 L-histidine + 32 L-phenylalanine + 23 L-tyrosine  (cytoplasm)

5442. KLMA_30607_cycle_accumulation
   KLMA_30607_misf -> KLMA_30607_misf2  (endoplasmic reticulum)

5443. KLMA_30607 Mature
   KLMA_30607[Golgi] -> KLMA 30607 mature[Golgi]  (Golgi)

5444. KLMA 30617 M9 ERAD2B
   KLMA_30617_M9_misf -> KLMA_30617_M9_misf_G1  (endoplasmic reticulum)

5445. KLMA 30617 M9 GPImisfoldII
   KLMA_30617_M9_misf_G3 -> KLMA_30617_M9_misf_G4  (endoplasmic reticulum)

5446. KLMA_30617_M9_Survaliancecplx formation of misfoled protein_Yos9p_Hrd3p_Hrd1p_Usa1p_Der1p
   KLMA_30617_M9_misf_G4 -> KLMA_30617_M9_misf_G5  (endoplasmic reticulum)

5447. KLMA_30617_degradation_misfolding_c
   KLMA 30617 misfolding -> KLMA 30617 subunit  (cytoplasm)

5448. r_KLMA_30617_subunit_degradation
   491 ATP + 491 H2O + KLMA 30617 subunit -> 491 H+ + 491 ADP + 491 phosphate + 33 L-glycine + 26 L-serine + 17 L-glutamate + 14 L-glutamine + 14 L-aspartate + 27 L-alanine + 22 L-asparagine + 9 L-arginine + 13 L-threonine + 8 L-cysteine + 9 L-tryptophan + 14 L-methionine + 41 L-leucine + 32 L-valine + 26 L-isoleucine + 26 L-lysine + 8 L-proline + 3 L-histidine + 16 L-phenylalanine + 21 L-tyrosine  (cytoplasm)

5449. KLMA 30617 M9 cycle accumulation
   KLMA_30617_M9_misf -> KLMA_30617_M9_misf2  (endoplasmic reticulum)

5450. KLMA 30617 M8 GLNG Golgi N linked glycosylation I sec Och1p complex
   2 GDP-alpha-D-mannose[Golgi] + KLMA 30617 M8[Golgi] -> 2 GDP[Golgi] + KLMA 30617 M8 GNG G1[Golgi]  (Golgi)

5451. KLMA 30617 M8 GLNG Golgi N linked glycosylation II sec MPOLI complex
   2 GDP-alpha-D-mannose[Golgi] + KLMA 30617 M8 GNG G1[Golgi] -> 2 GDP[Golgi] + KLMA 30617 M8 GNG G2[Golgi]  (Golgi)

5452. KLMA 30617 M8 GLNG Golgi N linked glycosylation III sec MPoLII complex
   15.6 GDP-alpha-D-mannose[Golgi] + KLMA 30617 M8 GNG G2[Golgi] -> 15.6 GDP[Golgi] + KLMA 30617 M8 GNG G3[Golgi]  (Golgi)

5453. KLMA 30617 M8 GLNG Golgi N linked glycosylation II sec Mnn1p Mnn2p Mnn5p complex
   2 GDP-alpha-D-mannose[Golgi] + KLMA 30617 M8 GNG G3[Golgi] -> 2 GDP[Golgi] + KLMA 30617 M8 GNG G4[Golgi]  (Golgi)

5454. KLMA_30617_M8_GNG_G4 Mature
   KLMA 30617 M8 GNG G4[Golgi] -> KLMA 30617 M8 GNG G4 mature[Golgi]  (Golgi)

5455. KLMA_30631 folding into m
   KLMA 30631 peptide -> KLMA 30631 folding  (mitochondrion)

5456. KLMA_30631 Misfolding
   KLMA 30631 folding -> KLMA 30631 misfolding  (mitochondrion)

5457. KLMA_30631 Misfolding
   KLMA 30631 misfolding -> KLMA 30631 subunit  (mitochondrion)

5458. KLMA_30640 folding into p
   KLMA 30640 peptide -> KLMA 30640 folding  (peroxisome)

5459. KLMA_30640 Misfolding
   KLMA 30640 folding -> KLMA 30640 misfolding  (peroxisome)

5460. KLMA_30640 Misfolding
   KLMA 30640 misfolding -> KLMA 30640 subunit  (peroxisome)

5461. KLMA_30654 folding into m
   KLMA 30654 peptide -> KLMA 30654 folding  (mitochondrion)

5462. KLMA_30654 Misfolding
   KLMA 30654 folding -> KLMA 30654 misfolding  (mitochondrion)

5463. KLMA_30654 Misfolding
   KLMA 30654 misfolding -> KLMA 30654 subunit  (mitochondrion)

5464. KLMA_30672 folding into v
   KLMA 30672 peptide -> KLMA 30672 folding  (vacuole)

5465. KLMA_30672 Misfolding
   KLMA 30672 folding -> KLMA 30672 misfolding  (vacuole)

5466. KLMA_30672 Misfolding
   KLMA 30672 misfolding -> KLMA 30672 subunit  (vacuole)

5467. KLMA_30679 folding into m
   KLMA 30679 peptide -> KLMA 30679 folding  (mitochondrion)

5468. KLMA_30679 Misfolding
   KLMA 30679 folding -> KLMA 30679 misfolding  (mitochondrion)

5469. KLMA_30679 Misfolding
   KLMA 30679 misfolding -> KLMA 30679 subunit  (mitochondrion)

5470. KLMA_30695 folding into m
   KLMA 30695 peptide -> KLMA 30695 folding  (mitochondrion)

5471. KLMA_30695 Misfolding
   KLMA 30695 folding -> KLMA 30695 misfolding  (mitochondrion)

5472. KLMA_30695 Misfolding
   KLMA 30695 misfolding -> KLMA 30695 subunit  (mitochondrion)

5473. KLMA_30722 folding into m
   KLMA 30722 peptide -> KLMA 30722 folding  (mitochondrion)

5474. KLMA_30722 Misfolding
   KLMA 30722 folding -> KLMA 30722 misfolding  (mitochondrion)

5475. KLMA_30722 Misfolding
   KLMA 30722 misfolding -> KLMA 30722 subunit  (mitochondrion)

5476. KLMA_30728_ERAD2B
   KLMA_30728_misf -> KLMA_30728_misf_G1  (endoplasmic reticulum)

5477. KLMA_30728_ER no real function3
   KLMA_30728_misf_G1 -> KLMA_30728_misf_G2  (endoplasmic reticulum)

5478. KLMA_30728_ER no real function4
   KLMA_30728_misf_G2 -> KLMA_30728_misf_G3  (endoplasmic reticulum)

5479. KLMA 30728 GPImisfoldII
   KLMA_30728_misf_G3 -> KLMA_30728_misf_G4  (endoplasmic reticulum)

5480. KLMA_30728_Survaliancecplx formation of misfoled protein_Yos9p_Hrd3p_Hrd1p_Usa1p_Der1p
   KLMA_30728_misf_G4 -> KLMA_30728_misf_G5  (endoplasmic reticulum)

5481. KLMA 30728 ERAD sec Dsk2p Rad23p Uba1p complex
   KLMA 30728 misf G6 -> KLMA 30728 misfolding  (cytoplasm)

5482. KLMA_30728_degradation_misfolding_c
   KLMA 30728 misfolding -> KLMA 30728 subunit  (cytoplasm)

5483. r_KLMA_30728_subunit_degradation
   735 ATP + 735 H2O + KLMA 30728 subunit -> 735 H+ + 735 ADP + 735 phosphate + 41 L-glycine + 49 L-serine + 32 L-glutamate + 13 L-glutamine + 14 L-aspartate + 48 L-alanine + 24 L-asparagine + 20 L-arginine + 29 L-threonine + 11 L-cysteine + 9 L-tryptophan + 23 L-methionine + 43 L-leucine + 45 L-valine + 34 L-isoleucine + 29 L-lysine + 23 L-proline + 10 L-histidine + 41 L-phenylalanine + 29 L-tyrosine  (cytoplasm)

5484. KLMA_30728_cycle_accumulation
   KLMA_30728_misf -> KLMA_30728_misf2  (endoplasmic reticulum)

5485. KLMA_30728 Mature
   KLMA_30728[Golgi] -> KLMA 30728 mature[Golgi]  (Golgi)

5486. KLMA 40003 GPI G6 OG M1 M9 ERAD2B
   KLMA_40003_GPI_G6_OG_M1_M9_misf -> KLMA_40003_GPI_G6_OG_M1_M9_misf_G1  (endoplasmic reticulum)

5487. KLMA_40003_GPI_G6_OG_M1_M9_Survaliancecplx formation of misfoled protein_Yos9p_Hrd3p_Hrd1p_Usa1p_Der1p
   KLMA_40003_GPI_G6_OG_M1_M9_misf_G4 -> KLMA_40003_GPI_G6_OG_M1_M9_misf_G5  (endoplasmic reticulum)

5488. KLMA_40003_degradation_misfolding_c
   KLMA 40003 misfolding -> KLMA 40003 subunit  (cytoplasm)

5489. r_KLMA_40003_subunit_degradation
   596 ATP + 596 H2O + KLMA 40003 subunit -> 596 H+ + 596 ADP + 596 phosphate + 21 L-glycine + 53 L-serine + 17 L-glutamate + 11 L-glutamine + 38 L-aspartate + 40 L-alanine + 37 L-asparagine + 9 L-arginine + 44 L-threonine + L-cysteine + 6 L-tryptophan + 7 L-methionine + 39 L-leucine + 25 L-valine + 24 L-isoleucine + 23 L-lysine + 18 L-proline + 9 L-histidine + 18 L-phenylalanine + 20 L-tyrosine  (cytoplasm)

5490. KLMA 40003 GPI G6 OG M1 M9 cycle accumulation
   KLMA_40003_GPI_G6_OG_M1_M9_misf -> KLMA_40003_GPI_G6_OG_M1_M9_misf2  (endoplasmic reticulum)

5491. KLMA 40003 GPI G6 OG M1 M8 GLNG Golgi N linked glycosylation I sec Och1p complex
   11 GDP-alpha-D-mannose[Golgi] + KLMA 40003 GPI G6 OG M1 M8[Golgi] -> 11 GDP[Golgi] + KLMA 40003 GPI G6 OG M1 M8 GNG G1[Golgi]  (Golgi)

5492. KLMA 40003 GPI G6 OG M1 M8 GLNG Golgi N linked glycosylation II sec MPOLI complex
   11 GDP-alpha-D-mannose[Golgi] + KLMA 40003 GPI G6 OG M1 M8 GNG G1[Golgi] -> 11 GDP[Golgi] + KLMA 40003 GPI G6 OG M1 M8 GNG G2[Golgi]  (Golgi)

5493. KLMA 40003 GPI G6 OG M1 M8 GLNG Golgi N linked glycosylation III sec MPoLII complex
   85.8 GDP-alpha-D-mannose[Golgi] + KLMA 40003 GPI G6 OG M1 M8 GNG G2[Golgi] -> 85.8 GDP[Golgi] + KLMA 40003 GPI G6 OG M1 M8 GNG G3[Golgi]  (Golgi)

5494. KLMA 40003 GPI G6 OG M1 M8 GLNG Golgi N linked glycosylation II sec Mnn1p Mnn2p Mnn5p complex
   11 GDP-alpha-D-mannose[Golgi] + KLMA 40003 GPI G6 OG M1 M8 GNG G3[Golgi] -> 11 GDP[Golgi] + KLMA 40003 GPI G6 OG M1 M8 GNG G4[Golgi]  (Golgi)

5495. KLMA 40003 GPI G6 OG M1 M8 GNG G4 GLOG Golgi O linked manosylation I sec Kre2p ktr1p ktr3p complex
   6 GDP-alpha-D-mannose[Golgi] + KLMA 40003 GPI G6 OG M1 M8 GNG G4[Golgi] -> 6 GDP[Golgi] + KLMA 40003 GPI G6 OG M1 M8 GNG G4 GOG G1[Golgi]  (Golgi)

5496. KLMA 40003 GPI G6 OG M1 M8 GNG G4 GLOG Golgi O linked manosylation II sec Mnn1p complex
   4 GDP-alpha-D-mannose[Golgi] + KLMA 40003 GPI G6 OG M1 M8 GNG G4 GOG G1[Golgi] -> 4 GDP[Golgi] + KLMA 40003 GPI G6 OG M1 M8 GNG G4 GOG G2[Golgi]  (Golgi)

5497. KLMA_40003_GPI_G6_OG_M1_M8_GNG_G4_GOG_G2 Mature
   KLMA 40003 GPI G6 OG M1 M8 GNG G4 GOG G2[Golgi] -> KLMA 40003 GPI G6 OG M1 M8 GNG G4 GOG G2 mature[Golgi]  (Golgi)

5498. KLMA_40006_ERAD2B
   KLMA_40006_misf -> KLMA_40006_misf_G1  (endoplasmic reticulum)

5499. KLMA_40006_ER no real function3
   KLMA_40006_misf_G1 -> KLMA_40006_misf_G2  (endoplasmic reticulum)

5500. KLMA_40006_ER no real function4
   KLMA_40006_misf_G2 -> KLMA_40006_misf_G3  (endoplasmic reticulum)

5501. KLMA 40006 GPImisfoldII
   KLMA_40006_misf_G3 -> KLMA_40006_misf_G4  (endoplasmic reticulum)

5502. KLMA_40006_Survaliancecplx formation of misfoled protein_Yos9p_Hrd3p_Hrd1p_Usa1p_Der1p
   KLMA_40006_misf_G4 -> KLMA_40006_misf_G5  (endoplasmic reticulum)

5503. KLMA 40006 ERAD sec Dsk2p Rad23p Uba1p complex
   KLMA 40006 misf G6 -> KLMA 40006 misfolding  (cytoplasm)

5504. KLMA_40006_degradation_misfolding_c
   KLMA 40006 misfolding -> KLMA 40006 subunit  (cytoplasm)

5505. r_KLMA_40006_subunit_degradation
   661 ATP + 661 H2O + KLMA 40006 subunit -> 661 H+ + 661 ADP + 661 phosphate + 39 L-glycine + 43 L-serine + 27 L-glutamate + 12 L-glutamine + 16 L-aspartate + 37 L-alanine + 24 L-asparagine + 20 L-arginine + 32 L-threonine + 9 L-cysteine + 6 L-tryptophan + 14 L-methionine + 54 L-leucine + 27 L-valine + 42 L-isoleucine + 29 L-lysine + 14 L-proline + 3 L-histidine + 32 L-phenylalanine + 30 L-tyrosine  (cytoplasm)

5506. KLMA_40006_cycle_accumulation
   KLMA_40006_misf -> KLMA_40006_misf2  (endoplasmic reticulum)

5507. KLMA_40006 Mature
   KLMA_40006[Golgi] -> KLMA 40006 mature[Golgi]  (Golgi)

5508. KLMA 40009 M9 ERAD2B
   KLMA_40009_M9_misf -> KLMA_40009_M9_misf_G1  (endoplasmic reticulum)

5509. KLMA 40009 M9 GPImisfoldII
   KLMA_40009_M9_misf_G3 -> KLMA_40009_M9_misf_G4  (endoplasmic reticulum)

5510. KLMA_40009_M9_Survaliancecplx formation of misfoled protein_Yos9p_Hrd3p_Hrd1p_Usa1p_Der1p
   KLMA_40009_M9_misf_G4 -> KLMA_40009_M9_misf_G5  (endoplasmic reticulum)

5511. KLMA_40009_degradation_misfolding_c
   KLMA 40009 misfolding -> KLMA 40009 subunit  (cytoplasm)

5512. r_KLMA_40009_subunit_degradation
   871 ATP + 871 H2O + KLMA 40009 subunit -> 871 H+ + 871 ADP + 871 phosphate + 53 L-glycine + 65 L-serine + 25 L-glutamate + 9 L-glutamine + 22 L-aspartate + 63 L-alanine + 29 L-asparagine + 19 L-arginine + 38 L-threonine + 10 L-cysteine + 16 L-tryptophan + 15 L-methionine + 66 L-leucine + 58 L-valine + 56 L-isoleucine + 28 L-lysine + 18 L-proline + 9 L-histidine + 50 L-phenylalanine + 22 L-tyrosine  (cytoplasm)

5513. KLMA 40009 M9 cycle accumulation
   KLMA_40009_M9_misf -> KLMA_40009_M9_misf2  (endoplasmic reticulum)

5514. KLMA 40009 M8 GLNG Golgi N linked glycosylation I sec Och1p complex
   2 GDP-alpha-D-mannose[Golgi] + KLMA 40009 M8[Golgi] -> 2 GDP[Golgi] + KLMA 40009 M8 GNG G1[Golgi]  (Golgi)

5515. KLMA 40009 M8 GLNG Golgi N linked glycosylation II sec MPOLI complex
   2 GDP-alpha-D-mannose[Golgi] + KLMA 40009 M8 GNG G1[Golgi] -> 2 GDP[Golgi] + KLMA 40009 M8 GNG G2[Golgi]  (Golgi)

5516. KLMA 40009 M8 GLNG Golgi N linked glycosylation III sec MPoLII complex
   15.6 GDP-alpha-D-mannose[Golgi] + KLMA 40009 M8 GNG G2[Golgi] -> 15.6 GDP[Golgi] + KLMA 40009 M8 GNG G3[Golgi]  (Golgi)

5517. KLMA 40009 M8 GLNG Golgi N linked glycosylation II sec Mnn1p Mnn2p Mnn5p complex
   2 GDP-alpha-D-mannose[Golgi] + KLMA 40009 M8 GNG G3[Golgi] -> 2 GDP[Golgi] + KLMA 40009 M8 GNG G4[Golgi]  (Golgi)

5518. KLMA_40009_M8_GNG_G4 Mature
   KLMA 40009 M8 GNG G4[Golgi] -> KLMA 40009 M8 GNG G4 mature[Golgi]  (Golgi)

5519. KLMA 40019 M9 ERAD2B
   KLMA_40019_M9_misf -> KLMA_40019_M9_misf_G1  (endoplasmic reticulum)

5520. KLMA 40019 M9 GPImisfoldII
   KLMA_40019_M9_misf_G3 -> KLMA_40019_M9_misf_G4  (endoplasmic reticulum)

5521. KLMA_40019_M9_Survaliancecplx formation of misfoled protein_Yos9p_Hrd3p_Hrd1p_Usa1p_Der1p
   KLMA_40019_M9_misf_G4 -> KLMA_40019_M9_misf_G5  (endoplasmic reticulum)

5522. KLMA_40019_degradation_misfolding_c
   KLMA 40019 misfolding -> KLMA 40019 subunit  (cytoplasm)

5523. r_KLMA_40019_subunit_degradation
   702 ATP + 702 H2O + KLMA 40019 subunit -> 702 H+ + 702 ADP + 702 phosphate + 27 L-glycine + 44 L-serine + 24 L-glutamate + 18 L-glutamine + 17 L-aspartate + 38 L-alanine + 26 L-asparagine + 12 L-arginine + 35 L-threonine + 9 L-cysteine + 13 L-tryptophan + 10 L-methionine + 59 L-leucine + 43 L-valine + 51 L-isoleucine + 32 L-lysine + 19 L-proline + 6 L-histidine + 36 L-phenylalanine + 22 L-tyrosine  (cytoplasm)

5524. KLMA 40019 M9 cycle accumulation
   KLMA_40019_M9_misf -> KLMA_40019_M9_misf2  (endoplasmic reticulum)

5525. KLMA 40019 M8 GLNG Golgi N linked glycosylation I sec Och1p complex
   6 GDP-alpha-D-mannose[Golgi] + KLMA 40019 M8[Golgi] -> 6 GDP[Golgi] + KLMA 40019 M8 GNG G1[Golgi]  (Golgi)

5526. KLMA 40019 M8 GLNG Golgi N linked glycosylation II sec MPOLI complex
   6 GDP-alpha-D-mannose[Golgi] + KLMA 40019 M8 GNG G1[Golgi] -> 6 GDP[Golgi] + KLMA 40019 M8 GNG G2[Golgi]  (Golgi)

5527. KLMA 40019 M8 GLNG Golgi N linked glycosylation III sec MPoLII complex
   46.8 GDP-alpha-D-mannose[Golgi] + KLMA 40019 M8 GNG G2[Golgi] -> 46.8 GDP[Golgi] + KLMA 40019 M8 GNG G3[Golgi]  (Golgi)

5528. KLMA 40019 M8 GLNG Golgi N linked glycosylation II sec Mnn1p Mnn2p Mnn5p complex
   6 GDP-alpha-D-mannose[Golgi] + KLMA 40019 M8 GNG G3[Golgi] -> 6 GDP[Golgi] + KLMA 40019 M8 GNG G4[Golgi]  (Golgi)

5529. KLMA_40019_M8_GNG_G4 Mature
   KLMA 40019 M8 GNG G4[Golgi] -> KLMA 40019 M8 GNG G4 mature[Golgi]  (Golgi)

5530. KLMA_40047 folding into m
   KLMA 40047 peptide -> KLMA 40047 folding  (mitochondrion)

5531. KLMA_40047 Misfolding
   KLMA 40047 folding -> KLMA 40047 misfolding  (mitochondrion)

5532. KLMA_40047 Misfolding
   KLMA 40047 misfolding -> KLMA 40047 subunit  (mitochondrion)

5533. KLMA 40070 GPI G6 M9 ERAD2B
   KLMA_40070_GPI_G6_M9_misf -> KLMA_40070_GPI_G6_M9_misf_G1  (endoplasmic reticulum)

5534. KLMA_40070_GPI_G6_M9_Survaliancecplx formation of misfoled protein_Yos9p_Hrd3p_Hrd1p_Usa1p_Der1p
   KLMA_40070_GPI_G6_M9_misf_G4 -> KLMA_40070_GPI_G6_M9_misf_G5  (endoplasmic reticulum)

5535. KLMA_40070_degradation_misfolding_c
   KLMA 40070 misfolding -> KLMA 40070 subunit  (cytoplasm)

5536. r_KLMA_40070_subunit_degradation
   600 ATP + 600 H2O + KLMA 40070 subunit -> 600 H+ + 600 ADP + 600 phosphate + 29 L-glycine + 40 L-serine + 19 L-glutamate + 11 L-glutamine + 14 L-aspartate + 40 L-alanine + 13 L-asparagine + 7 L-arginine + 27 L-threonine + 7 L-cysteine + 5 L-tryptophan + 11 L-methionine + 58 L-leucine + 41 L-valine + 47 L-isoleucine + 22 L-lysine + 18 L-proline + 6 L-histidine + 29 L-phenylalanine + 19 L-tyrosine  (cytoplasm)

5537. KLMA 40070 GPI G6 M9 cycle accumulation
   KLMA_40070_GPI_G6_M9_misf -> KLMA_40070_GPI_G6_M9_misf2  (endoplasmic reticulum)

5538. KLMA 40070 GPI G6 M8 GLNG Golgi N linked glycosylation I sec Och1p complex
   4 GDP-alpha-D-mannose[Golgi] + KLMA 40070 GPI G6 M8[Golgi] -> 4 GDP[Golgi] + KLMA 40070 GPI G6 M8 GNG G1[Golgi]  (Golgi)

5539. KLMA 40070 GPI G6 M8 GLNG Golgi N linked glycosylation II sec MPOLI complex
   4 GDP-alpha-D-mannose[Golgi] + KLMA 40070 GPI G6 M8 GNG G1[Golgi] -> 4 GDP[Golgi] + KLMA 40070 GPI G6 M8 GNG G2[Golgi]  (Golgi)

5540. KLMA 40070 GPI G6 M8 GLNG Golgi N linked glycosylation III sec MPoLII complex
   31.2 GDP-alpha-D-mannose[Golgi] + KLMA 40070 GPI G6 M8 GNG G2[Golgi] -> 31.2 GDP[Golgi] + KLMA 40070 GPI G6 M8 GNG G3[Golgi]  (Golgi)

5541. KLMA 40070 GPI G6 M8 GLNG Golgi N linked glycosylation II sec Mnn1p Mnn2p Mnn5p complex
   4 GDP-alpha-D-mannose[Golgi] + KLMA 40070 GPI G6 M8 GNG G3[Golgi] -> 4 GDP[Golgi] + KLMA 40070 GPI G6 M8 GNG G4[Golgi]  (Golgi)

5542. KLMA_40070_GPI_G6_M8_GNG_G4 Mature
   KLMA 40070 GPI G6 M8 GNG G4[Golgi] -> KLMA 40070 GPI G6 M8 GNG G4 mature[Golgi]  (Golgi)

5543. KLMA_40083 folding into p
   KLMA 40083 peptide -> KLMA 40083 folding  (peroxisome)

5544. KLMA_40083 Misfolding
   KLMA 40083 folding -> KLMA 40083 misfolding  (peroxisome)

5545. KLMA_40083 Misfolding
   KLMA 40083 misfolding -> KLMA 40083 subunit  (peroxisome)

5546. KLMA 40084 M9 ERAD2B
   KLMA_40084_M9_misf -> KLMA_40084_M9_misf_G1  (endoplasmic reticulum)

5547. KLMA 40084 M9 GPImisfoldII
   KLMA_40084_M9_misf_G3 -> KLMA_40084_M9_misf_G4  (endoplasmic reticulum)

5548. KLMA_40084_M9_Survaliancecplx formation of misfoled protein_Yos9p_Hrd3p_Hrd1p_Usa1p_Der1p
   KLMA_40084_M9_misf_G4 -> KLMA_40084_M9_misf_G5  (endoplasmic reticulum)

5549. KLMA_40084_degradation_misfolding_c
   KLMA 40084 misfolding -> KLMA 40084 subunit  (cytoplasm)

5550. r_KLMA_40084_subunit_degradation
   712 ATP + 712 H2O + KLMA 40084 subunit -> 712 H+ + 712 ADP + 712 phosphate + 44 L-glycine + 65 L-serine + 10 L-glutamate + 20 L-glutamine + 18 L-aspartate + 26 L-alanine + 14 L-asparagine + 17 L-arginine + 39 L-threonine + 11 L-cysteine + 11 L-tryptophan + 14 L-methionine + 83 L-leucine + 42 L-valine + 40 L-isoleucine + 17 L-lysine + 19 L-proline + 11 L-histidine + 33 L-phenylalanine + 15 L-tyrosine  (cytoplasm)

5551. KLMA 40084 M9 cycle accumulation
   KLMA_40084_M9_misf -> KLMA_40084_M9_misf2  (endoplasmic reticulum)

5552. KLMA 40084 M8 GLNG Golgi N linked glycosylation I sec Och1p complex
   4 GDP-alpha-D-mannose[Golgi] + KLMA 40084 M8[Golgi] -> 4 GDP[Golgi] + KLMA 40084 M8 GNG G1[Golgi]  (Golgi)

5553. KLMA 40084 M8 GLNG Golgi N linked glycosylation II sec MPOLI complex
   4 GDP-alpha-D-mannose[Golgi] + KLMA 40084 M8 GNG G1[Golgi] -> 4 GDP[Golgi] + KLMA 40084 M8 GNG G2[Golgi]  (Golgi)

5554. KLMA 40084 M8 GLNG Golgi N linked glycosylation III sec MPoLII complex
   31.2 GDP-alpha-D-mannose[Golgi] + KLMA 40084 M8 GNG G2[Golgi] -> 31.2 GDP[Golgi] + KLMA 40084 M8 GNG G3[Golgi]  (Golgi)

5555. KLMA 40084 M8 GLNG Golgi N linked glycosylation II sec Mnn1p Mnn2p Mnn5p complex
   4 GDP-alpha-D-mannose[Golgi] + KLMA 40084 M8 GNG G3[Golgi] -> 4 GDP[Golgi] + KLMA 40084 M8 GNG G4[Golgi]  (Golgi)

5556. KLMA_40084_M8_GNG_G4 Mature
   KLMA 40084 M8 GNG G4[Golgi] -> KLMA 40084 M8 GNG G4 mature[Golgi]  (Golgi)

5557. KLMA 40087 OG M1 M9 ERAD2B
   KLMA_40087_OG_M1_M9_misf -> KLMA_40087_OG_M1_M9_misf_G1  (endoplasmic reticulum)

5558. KLMA 40087 OG M1 M9 GPImisfoldII
   KLMA_40087_OG_M1_M9_misf_G3 -> KLMA_40087_OG_M1_M9_misf_G4  (endoplasmic reticulum)

5559. KLMA_40087_OG_M1_M9_Survaliancecplx formation of misfoled protein_Yos9p_Hrd3p_Hrd1p_Usa1p_Der1p
   KLMA_40087_OG_M1_M9_misf_G4 -> KLMA_40087_OG_M1_M9_misf_G5  (endoplasmic reticulum)

5560. KLMA_40087_degradation_misfolding_c
   KLMA 40087 misfolding -> KLMA 40087 subunit  (cytoplasm)

5561. r_KLMA_40087_subunit_degradation
   777 ATP + 777 H2O + KLMA 40087 subunit -> 777 H+ + 777 ADP + 777 phosphate + 40 L-glycine + 47 L-serine + 18 L-glutamate + 24 L-glutamine + 20 L-aspartate + 59 L-alanine + 11 L-asparagine + 23 L-arginine + 37 L-threonine + 9 L-cysteine + 21 L-tryptophan + 13 L-methionine + 63 L-leucine + 53 L-valine + 41 L-isoleucine + 26 L-lysine + 23 L-proline + 8 L-histidine + 31 L-phenylalanine + 32 L-tyrosine  (cytoplasm)

5562. KLMA 40087 OG M1 M9 cycle accumulation
   KLMA_40087_OG_M1_M9_misf -> KLMA_40087_OG_M1_M9_misf2  (endoplasmic reticulum)

5563. KLMA 40087 OG M1 M8 GLNG Golgi N linked glycosylation I sec Och1p complex
   GDP-alpha-D-mannose[Golgi] + KLMA 40087 OG M1 M8[Golgi] -> GDP[Golgi] + KLMA 40087 OG M1 M8 GNG G1[Golgi]  (Golgi)

5564. KLMA 40087 OG M1 M8 GLNG Golgi N linked glycosylation II sec MPOLI complex
   GDP-alpha-D-mannose[Golgi] + KLMA 40087 OG M1 M8 GNG G1[Golgi] -> GDP[Golgi] + KLMA 40087 OG M1 M8 GNG G2[Golgi]  (Golgi)

5565. KLMA 40087 OG M1 M8 GLNG Golgi N linked glycosylation III sec MPoLII complex
   7.8 GDP-alpha-D-mannose[Golgi] + KLMA 40087 OG M1 M8 GNG G2[Golgi] -> 7.8 GDP[Golgi] + KLMA 40087 OG M1 M8 GNG G3[Golgi]  (Golgi)

5566. KLMA 40087 OG M1 M8 GLNG Golgi N linked glycosylation II sec Mnn1p Mnn2p Mnn5p complex
   GDP-alpha-D-mannose[Golgi] + KLMA 40087 OG M1 M8 GNG G3[Golgi] -> GDP[Golgi] + KLMA 40087 OG M1 M8 GNG G4[Golgi]  (Golgi)

5567. KLMA 40087 OG M1 M8 GNG G4 GLOG Golgi O linked manosylation I sec Kre2p ktr1p ktr3p complex
   3 GDP-alpha-D-mannose[Golgi] + KLMA 40087 OG M1 M8 GNG G4[Golgi] -> 3 GDP[Golgi] + KLMA 40087 OG M1 M8 GNG G4 GOG G1[Golgi]  (Golgi)

5568. KLMA 40087 OG M1 M8 GNG G4 GLOG Golgi O linked manosylation II sec Mnn1p complex
   2 GDP-alpha-D-mannose[Golgi] + KLMA 40087 OG M1 M8 GNG G4 GOG G1[Golgi] -> 2 GDP[Golgi] + KLMA 40087 OG M1 M8 GNG G4 GOG G2[Golgi]  (Golgi)

5569. KLMA_40087_OG_M1_M8_GNG_G4_GOG_G2 Mature
   KLMA 40087 OG M1 M8 GNG G4 GOG G2[Golgi] -> KLMA 40087 OG M1 M8 GNG G4 GOG G2 mature[Golgi]  (Golgi)

5570. KLMA_40096_ERAD2B
   KLMA_40096_misf -> KLMA_40096_misf_G1  (endoplasmic reticulum)

5571. KLMA_40096_ER no real function3
   KLMA_40096_misf_G1 -> KLMA_40096_misf_G2  (endoplasmic reticulum)

5572. KLMA_40096_ER no real function4
   KLMA_40096_misf_G2 -> KLMA_40096_misf_G3  (endoplasmic reticulum)

5573. KLMA 40096 GPImisfoldII
   KLMA_40096_misf_G3 -> KLMA_40096_misf_G4  (endoplasmic reticulum)

5574. KLMA_40096_Survaliancecplx formation of misfoled protein_Yos9p_Hrd3p_Hrd1p_Usa1p_Der1p
   KLMA_40096_misf_G4 -> KLMA_40096_misf_G5  (endoplasmic reticulum)

5575. KLMA 40096 ERAD sec Dsk2p Rad23p Uba1p complex
   KLMA 40096 misf G6 -> KLMA 40096 misfolding  (cytoplasm)

5576. KLMA_40096_degradation_misfolding_c
   KLMA 40096 misfolding -> KLMA 40096 subunit  (cytoplasm)

5577. r_KLMA_40096_subunit_degradation
   748 ATP + 748 H2O + KLMA 40096 subunit -> 748 H+ + 748 ADP + 748 phosphate + 45 L-glycine + 38 L-serine + 22 L-glutamate + 14 L-glutamine + 19 L-aspartate + 50 L-alanine + 22 L-asparagine + 20 L-arginine + 33 L-threonine + 7 L-cysteine + 8 L-tryptophan + 15 L-methionine + 53 L-leucine + 38 L-valine + 51 L-isoleucine + 17 L-lysine + 37 L-proline + 10 L-histidine + 48 L-phenylalanine + 30 L-tyrosine  (cytoplasm)

5578. KLMA_40096_cycle_accumulation
   KLMA_40096_misf -> KLMA_40096_misf2  (endoplasmic reticulum)

5579. KLMA_40096 Mature
   KLMA_40096[Golgi] -> KLMA 40096 mature[Golgi]  (Golgi)

5580. KLMA_40103_ERAD2B
   KLMA_40103_misf -> KLMA_40103_misf_G1  (endoplasmic reticulum)

5581. KLMA_40103_ER no real function3
   KLMA_40103_misf_G1 -> KLMA_40103_misf_G2  (endoplasmic reticulum)

5582. KLMA_40103_ER no real function4
   KLMA_40103_misf_G2 -> KLMA_40103_misf_G3  (endoplasmic reticulum)

5583. KLMA 40103 GPImisfoldII
   KLMA_40103_misf_G3 -> KLMA_40103_misf_G4  (endoplasmic reticulum)

5584. KLMA 40103 sec Cue1p Ubc6p Ubc7p Hrd1p Hrd3p Der1p complex
   KLMA_40103_misf_G4 -> KLMA_40103_misf_G5  (endoplasmic reticulum)

5585. KLMA_40103_ERADM2_sec_Cue1p_Ubc6p_Ubc7p_Doa10p_complex
   KLMA_40103_misf_G4 -> KLMA_40103_misf_G5  (endoplasmic reticulum)

5586. KLMA 40103 ERAD sec Dsk2p Rad23p Uba1p complex
   KLMA 40103 misf G6 -> KLMA 40103 misfolding  (cytoplasm)

5587. KLMA_40103_degradation_misfolding_c
   KLMA 40103 misfolding -> KLMA 40103 subunit  (cytoplasm)

5588. r_KLMA_40103_subunit_degradation
   1163 ATP + 1163 H2O + KLMA 40103 subunit -> 1163 H+ + 1163 ADP + 1163 phosphate + 48 L-glycine + 78 L-serine + 33 L-glutamate + 25 L-glutamine + 47 L-aspartate + 46 L-alanine + 52 L-asparagine + 30 L-arginine + 55 L-threonine + 15 L-cysteine + 23 L-tryptophan + 18 L-methionine + 79 L-leucine + 69 L-valine + 55 L-isoleucine + 56 L-lysine + 30 L-proline + 27 L-histidine + 63 L-phenylalanine + 47 L-tyrosine  (cytoplasm)

5589. KLMA_40103_cycle_accumulation
   KLMA_40103_misf -> KLMA_40103_misf2  (endoplasmic reticulum)

5590. KLMA_40103 Mature
   KLMA_40103[Golgi] -> KLMA 40103 mature[Golgi]  (Golgi)

5591. KLMA_40110 folding into m
   KLMA 40110 peptide -> KLMA 40110 folding  (mitochondrion)

5592. KLMA_40110 Misfolding
   KLMA 40110 folding -> KLMA 40110 misfolding  (mitochondrion)

5593. KLMA_40110 Misfolding
   KLMA 40110 misfolding -> KLMA 40110 subunit  (mitochondrion)

5594. KLMA_40111_ERAD2B
   KLMA_40111_misf -> KLMA_40111_misf_G1  (endoplasmic reticulum)

5595. KLMA_40111_ER no real function3
   KLMA_40111_misf_G1 -> KLMA_40111_misf_G2  (endoplasmic reticulum)

5596. KLMA_40111_ER no real function4
   KLMA_40111_misf_G2 -> KLMA_40111_misf_G3  (endoplasmic reticulum)

5597. KLMA 40111 GPImisfoldII
   KLMA_40111_misf_G3 -> KLMA_40111_misf_G4  (endoplasmic reticulum)

5598. KLMA_40111_Survaliancecplx formation of misfoled protein_Yos9p_Hrd3p_Hrd1p_Usa1p_Der1p
   KLMA_40111_misf_G4 -> KLMA_40111_misf_G5  (endoplasmic reticulum)

5599. KLMA 40111 ERAD sec Dsk2p Rad23p Uba1p complex
   KLMA 40111 misf G6 -> KLMA 40111 misfolding  (cytoplasm)

5600. KLMA_40111_degradation_misfolding_c
   KLMA 40111 misfolding -> KLMA 40111 subunit  (cytoplasm)

5601. r_KLMA_40111_subunit_degradation
   499 ATP + 499 H2O + KLMA 40111 subunit -> 499 H+ + 499 ADP + 499 phosphate + 14 L-glycine + 24 L-serine + 20 L-glutamate + 8 L-glutamine + 16 L-aspartate + 21 L-alanine + 17 L-asparagine + 11 L-arginine + 23 L-threonine + 2 L-cysteine + 8 L-tryptophan + 8 L-methionine + 39 L-leucine + 24 L-valine + 28 L-isoleucine + 27 L-lysine + 18 L-proline + 22 L-histidine + 29 L-phenylalanine + 26 L-tyrosine  (cytoplasm)

5602. KLMA_40111_cycle_accumulation
   KLMA_40111_misf -> KLMA_40111_misf2  (endoplasmic reticulum)

5603. KLMA_40111 Mature
   KLMA_40111[Golgi] -> KLMA 40111 mature[Golgi]  (Golgi)

5604. KLMA_40123_ERAD2B
   KLMA_40123_misf -> KLMA_40123_misf_G1  (endoplasmic reticulum)

5605. KLMA_40123_ER no real function3
   KLMA_40123_misf_G1 -> KLMA_40123_misf_G2  (endoplasmic reticulum)

5606. KLMA_40123_ER no real function4
   KLMA_40123_misf_G2 -> KLMA_40123_misf_G3  (endoplasmic reticulum)

5607. KLMA 40123 GPImisfoldII
   KLMA_40123_misf_G3 -> KLMA_40123_misf_G4  (endoplasmic reticulum)

5608. KLMA_40123_Survaliancecplx formation of misfoled protein_Yos9p_Hrd3p_Hrd1p_Usa1p_Der1p
   KLMA_40123_misf_G4 -> KLMA_40123_misf_G5  (endoplasmic reticulum)

5609. KLMA 40123 ERAD sec Dsk2p Rad23p Uba1p complex
   KLMA 40123 misf G6 -> KLMA 40123 misfolding  (cytoplasm)

5610. KLMA_40123_degradation_misfolding_c
   KLMA 40123 misfolding -> KLMA 40123 subunit  (cytoplasm)

5611. r_KLMA_40123_subunit_degradation
   806 ATP + 806 H2O + KLMA 40123 subunit -> 806 H+ + 806 ADP + 806 phosphate + 53 L-glycine + 43 L-serine + 30 L-glutamate + 14 L-glutamine + 27 L-aspartate + 48 L-alanine + 25 L-asparagine + 25 L-arginine + 27 L-threonine + 9 L-cysteine + 12 L-tryptophan + 13 L-methionine + 62 L-leucine + 47 L-valine + 52 L-isoleucine + 32 L-lysine + 23 L-proline + 12 L-histidine + 37 L-phenylalanine + 30 L-tyrosine  (cytoplasm)

5612. KLMA_40123_cycle_accumulation
   KLMA_40123_misf -> KLMA_40123_misf2  (endoplasmic reticulum)

5613. KLMA_40123 Mature
   KLMA_40123[Golgi] -> KLMA 40123 mature[Golgi]  (Golgi)

5614. KLMA 40126 M9 ERAD2B
   KLMA_40126_M9_misf -> KLMA_40126_M9_misf_G1  (endoplasmic reticulum)

5615. KLMA 40126 M9 GPImisfoldII
   KLMA_40126_M9_misf_G3 -> KLMA_40126_M9_misf_G4  (endoplasmic reticulum)

5616. KLMA 40126 M9 sec Cue1p Ubc6p Ubc7p Hrd1p Hrd3p Der1p complex
   KLMA_40126_M9_misf_G4 -> KLMA_40126_M9_misf_G5  (endoplasmic reticulum)

5617. KLMA 40126 M9 ERADM2 sec Cue1p Ubc6p Ubc7p Doa10p complex
   KLMA_40126_M9_misf_G4 -> KLMA_40126_M9_misf_G5  (endoplasmic reticulum)

5618. KLMA_40126_degradation_misfolding_c
   KLMA 40126 misfolding -> KLMA 40126 subunit  (cytoplasm)

5619. r_KLMA_40126_subunit_degradation
   270 ATP + 270 H2O + KLMA 40126 subunit -> 270 H+ + 270 ADP + 270 phosphate + 14 L-glycine + 17 L-serine + 7 L-glutamate + 5 L-glutamine + 10 L-aspartate + 14 L-alanine + 4 L-asparagine + 7 L-arginine + 13 L-threonine + 3 L-cysteine + 3 L-tryptophan + 4 L-methionine + 25 L-leucine + 16 L-valine + 18 L-isoleucine + 17 L-lysine + 8 L-proline + 7 L-histidine + 7 L-phenylalanine + 10 L-tyrosine  (cytoplasm)

5620. KLMA 40126 M9 cycle accumulation
   KLMA_40126_M9_misf -> KLMA_40126_M9_misf2  (endoplasmic reticulum)

5621. KLMA 40126 M8 GLNG Golgi N linked glycosylation I sec Och1p complex
   GDP-alpha-D-mannose[Golgi] + KLMA 40126 M8[Golgi] -> GDP[Golgi] + KLMA 40126 M8 GNG G1[Golgi]  (Golgi)

5622. KLMA 40126 M8 GLNG Golgi N linked glycosylation II sec MPOLI complex
   GDP-alpha-D-mannose[Golgi] + KLMA 40126 M8 GNG G1[Golgi] -> GDP[Golgi] + KLMA 40126 M8 GNG G2[Golgi]  (Golgi)

5623. KLMA 40126 M8 GLNG Golgi N linked glycosylation III sec MPoLII complex
   7.8 GDP-alpha-D-mannose[Golgi] + KLMA 40126 M8 GNG G2[Golgi] -> 7.8 GDP[Golgi] + KLMA 40126 M8 GNG G3[Golgi]  (Golgi)

5624. KLMA 40126 M8 GLNG Golgi N linked glycosylation II sec Mnn1p Mnn2p Mnn5p complex
   GDP-alpha-D-mannose[Golgi] + KLMA 40126 M8 GNG G3[Golgi] -> GDP[Golgi] + KLMA 40126 M8 GNG G4[Golgi]  (Golgi)

5625. KLMA_40126_M8_GNG_G4 Mature
   KLMA 40126 M8 GNG G4[Golgi] -> KLMA 40126 M8 GNG G4 mature[Golgi]  (Golgi)

5626. KLMA_40139 folding into m
   KLMA 40139 peptide -> KLMA 40139 folding  (mitochondrion)

5627. KLMA_40139 Misfolding
   KLMA 40139 folding -> KLMA 40139 misfolding  (mitochondrion)

5628. KLMA_40139 Misfolding
   KLMA 40139 misfolding -> KLMA 40139 subunit  (mitochondrion)

5629. KLMA_40147_ERAD2B
   KLMA_40147_misf -> KLMA_40147_misf_G1  (endoplasmic reticulum)

5630. KLMA_40147_ER no real function3
   KLMA_40147_misf_G1 -> KLMA_40147_misf_G2  (endoplasmic reticulum)

5631. KLMA_40147_ER no real function4
   KLMA_40147_misf_G2 -> KLMA_40147_misf_G3  (endoplasmic reticulum)

5632. KLMA 40147 GPImisfoldII
   KLMA_40147_misf_G3 -> KLMA_40147_misf_G4  (endoplasmic reticulum)

5633. KLMA_40147_Survaliancecplx formation of misfoled protein_Yos9p_Hrd3p_Hrd1p_Usa1p_Der1p
   KLMA_40147_misf_G4 -> KLMA_40147_misf_G5  (endoplasmic reticulum)

5634. KLMA 40147 ERAD sec Dsk2p Rad23p Uba1p complex
   KLMA 40147 misf G6 -> KLMA 40147 misfolding  (cytoplasm)

5635. KLMA_40147_degradation_misfolding_c
   KLMA 40147 misfolding -> KLMA 40147 subunit  (cytoplasm)

5636. r_KLMA_40147_subunit_degradation
   1189 ATP + 1189 H2O + KLMA 40147 subunit -> 1189 H+ + 1189 ADP + 1189 phosphate + 56 L-glycine + 75 L-serine + 38 L-glutamate + 25 L-glutamine + 52 L-aspartate + 60 L-alanine + 44 L-asparagine + 30 L-arginine + 49 L-threonine + 12 L-cysteine + 13 L-tryptophan + 14 L-methionine + 91 L-leucine + 84 L-valine + 65 L-isoleucine + 56 L-lysine + 45 L-proline + 27 L-histidine + 37 L-phenylalanine + 43 L-tyrosine  (cytoplasm)

5637. KLMA_40147_cycle_accumulation
   KLMA_40147_misf -> KLMA_40147_misf2  (endoplasmic reticulum)

5638. KLMA_40147 Mature
   KLMA_40147[Golgi] -> KLMA 40147 mature[Golgi]  (Golgi)

5639. KLMA 40152 GPI G6 M9 ERAD2B
   KLMA_40152_GPI_G6_M9_misf -> KLMA_40152_GPI_G6_M9_misf_G1  (endoplasmic reticulum)

5640. KLMA_40152_GPI_G6_M9_Survaliancecplx formation of misfoled protein_Yos9p_Hrd3p_Hrd1p_Usa1p_Der1p
   KLMA_40152_GPI_G6_M9_misf_G4 -> KLMA_40152_GPI_G6_M9_misf_G5  (endoplasmic reticulum)

5641. KLMA_40152_degradation_misfolding_c
   KLMA 40152 misfolding -> KLMA 40152 subunit  (cytoplasm)

5642. r_KLMA_40152_subunit_degradation
   301 ATP + 301 H2O + KLMA 40152 subunit -> 301 H+ + 301 ADP + 301 phosphate + 10 L-glycine + 14 L-serine + 16 L-glutamate + 8 L-glutamine + 17 L-aspartate + 7 L-alanine + 20 L-asparagine + 9 L-arginine + 10 L-threonine + 2 L-cysteine + 4 L-tryptophan + 9 L-methionine + 22 L-leucine + 17 L-valine + 20 L-isoleucine + 21 L-lysine + 3 L-proline + 4 L-histidine + 12 L-phenylalanine + 8 L-tyrosine  (cytoplasm)

5643. KLMA 40152 GPI G6 M9 cycle accumulation
   KLMA_40152_GPI_G6_M9_misf -> KLMA_40152_GPI_G6_M9_misf2  (endoplasmic reticulum)

5644. KLMA 40152 GPI G6 M8 GLNG Golgi N linked glycosylation I sec Och1p complex
   2 GDP-alpha-D-mannose[Golgi] + KLMA 40152 GPI G6 M8[Golgi] -> 2 GDP[Golgi] + KLMA 40152 GPI G6 M8 GNG G1[Golgi]  (Golgi)

5645. KLMA 40152 GPI G6 M8 GLNG Golgi N linked glycosylation II sec MPOLI complex
   2 GDP-alpha-D-mannose[Golgi] + KLMA 40152 GPI G6 M8 GNG G1[Golgi] -> 2 GDP[Golgi] + KLMA 40152 GPI G6 M8 GNG G2[Golgi]  (Golgi)

5646. KLMA 40152 GPI G6 M8 GLNG Golgi N linked glycosylation III sec MPoLII complex
   15.6 GDP-alpha-D-mannose[Golgi] + KLMA 40152 GPI G6 M8 GNG G2[Golgi] -> 15.6 GDP[Golgi] + KLMA 40152 GPI G6 M8 GNG G3[Golgi]  (Golgi)

5647. KLMA 40152 GPI G6 M8 GLNG Golgi N linked glycosylation II sec Mnn1p Mnn2p Mnn5p complex
   2 GDP-alpha-D-mannose[Golgi] + KLMA 40152 GPI G6 M8 GNG G3[Golgi] -> 2 GDP[Golgi] + KLMA 40152 GPI G6 M8 GNG G4[Golgi]  (Golgi)

5648. KLMA_40152_GPI_G6_M8_GNG_G4 Mature
   KLMA 40152 GPI G6 M8 GNG G4[Golgi] -> KLMA 40152 GPI G6 M8 GNG G4 mature[Golgi]  (Golgi)

5649. KLMA 40176 OG M1 M9 ERAD2B
   KLMA_40176_OG_M1_M9_misf -> KLMA_40176_OG_M1_M9_misf_G1  (endoplasmic reticulum)

5650. KLMA 40176 OG M1 M9 GPImisfoldII
   KLMA_40176_OG_M1_M9_misf_G3 -> KLMA_40176_OG_M1_M9_misf_G4  (endoplasmic reticulum)

5651. KLMA_40176_OG_M1_M9_Survaliancecplx formation of misfoled protein_Yos9p_Hrd3p_Hrd1p_Usa1p_Der1p
   KLMA_40176_OG_M1_M9_misf_G4 -> KLMA_40176_OG_M1_M9_misf_G5  (endoplasmic reticulum)

5652. KLMA_40176_degradation_misfolding_c
   KLMA 40176 misfolding -> KLMA 40176 subunit  (cytoplasm)

5653. r_KLMA_40176_subunit_degradation
   1942 ATP + 1942 H2O + KLMA 40176 subunit -> 1942 H+ + 1942 ADP + 1942 phosphate + 86 L-glycine + 130 L-serine + 78 L-glutamate + 56 L-glutamine + 65 L-aspartate + 94 L-alanine + 57 L-asparagine + 66 L-arginine + 88 L-threonine + 15 L-cysteine + 23 L-tryptophan + 35 L-methionine + 173 L-leucine + 104 L-valine + 129 L-isoleucine + 87 L-lysine + 47 L-proline + 34 L-histidine + 73 L-phenylalanine + 55 L-tyrosine  (cytoplasm)